One subsystem of 190146.13 (emmamglass/ProbioticsAndWomensHealth), a genome-scale metabolic model of Actinotignum urinale: 10 reactions and 8 genes.
The model file names no subsystems; reactions are grouped by the subsystem or pathway that their identifiers have in BiGG, VMH, KEGG or MetaCyc, so a group may be only a fragment of its pathway.
Identifiers like asg:FB03_05025 are KEGG genes, often of other species, which seem to stand in for this genome's matching genes.

1. Isovaleryl-Coa Dehydrogenase, EC 1.3.8.4, 1.3.99.10, 1.3.99.3
   FAD + Isovaleryl-CoA ⇌ FADH2 + Dimethylacryloyl-CoA  (cytosol)
   Genes: asg:FB03_05025

2. Enoyl-Coa Hydratase, 3-Hydroxyisovaleryl-Coa Forming, EC 4.2.1.17
   H2O + Dimethylacryloyl-CoA ⇌ 3-Hydroxyisovaleryl-CoA  (cytosol)
   Genes: dex:HWD60_13890

3. Propionyl-Coa Carboxylase, EC 6.4.1.3
   Propionyl-CoA + ATP + H2CO3 → D-methylmalonyl-CoA + ADP + Phosphate + H+  (cytosol)
   Genes: mip:AXH82_08645 or asg:FB03_03390 or asg:FB03_03385

4. Valine Transaminase, EC 2.6.1.42, 2.6.1.6
   L-Valine + 2-Oxoglutarate ⇌ L-Glutamate + 3-Methyl-2-oxobutanoate  (cytosol)
   Genes: asg:FB03_09030

5. Isoleucine Transaminase, EC 2.6.1.42
   L-Isoleucine + 2-Oxoglutarate ⇌ L-Glutamate + 3MOP  (cytosol)
   Genes: asg:FB03_09030

6. BRANCHED-CHAINAMINOTRANSFERLEU-RXN, EC 2.6.1.42, 2.6.1.6, 2.6.1.67
   L-Leucine + 2-Oxoglutarate ⇌ 4MOP + L-Glutamate  (cytosol)
   Genes: asg:FB03_09030

7. (S)-3-Hydroxyisobutyryl-CoA hydro-lyase, EC 4.2.1.17
   Methacrylyl-CoA + H2O ⇌ (S)-3-Hydroxyisobutyryl-CoA  (cytosol)
   Genes: dex:HWD60_13890

8. Unsaturated Acyl-Coa Hydratase, EC 4.2.1.17
   2-methyl-3-hydroxy-butyryl-CoA ⇌ Tiglyl-CoA + H2O  (cytosol)
   Genes: dex:HWD60_13890

9. 3-Hydroxy-2-methylpropanoate:NAD+ oxidoreductase, EC 1.1.1.31, 1.1.1.35
   (2R)-3-hydroxy-2-methylpropanoate + NAD ⇌ (2S)-2-methyl-3-oxopropanoate + NADH + H+  (cytosol)
   Genes: tez:BKM78_08480 or flh:EJ997_11410

10. (S)-3-Hydroxy-3-Methylglutaryl-Coa Hydro-Lyase (Trans-3-Methylglutaconyl-Coa-Forming), EC 4.2.1.18
   HMG-CoA ⇌ 3-Methylglutaconyl-CoA + H2O  (cytosol)

Genes: asg:FB03_05025, mip:AXH82_08645, asg:FB03_03390, asg:FB03_03385, asg:FB03_09030, dex:HWD60_13890, tez:BKM78_08480, flh:EJ997_11410

Subsystem: Valine, leucine and isoleucine degradation